blankName (saracardoso/Metabolic_Models): Phenylalanine metabolism
Organism: Homo sapiens
6 reactions and 3 genes.

1. Phenylalanine Transaminase, Mitochondrial (MAR01616), EC 2.6.1.58
   AKG + phenylalanine <=> glutamate + phenylpyruvate  (mitochondria)
   Genes: GOT2 or TAT
   MetaNetX MNXR102631

2. Formation of Phenyl-Lactate (MAR09936), EC 1.1.1.28
   NAD+ + Phenyllactate => H+ + NADH + phenylpyruvate  (cytosol) Closed in the default model.

3. Hydroxylation of 3- (3-Hydroxyphenyl)Propionate (MAR09971), EC 3.1.1.4
   H+ + NADPH + O2 + 3-(3-Hydroxy-Phenyl)Propionate => H2O + NADP+ + 3-(3-Hydroxy-Phenyl)Propionate Hydroxy Derivative  (cytosol)
   Evidence: PMID 11375750

4. Glucuronidation of 3- (3-Hydroxyphenyl)Propionate Hydroxy Derivative (MAR10443)
   UDP-glucuronate + 3-(3-Hydroxy-Phenyl)Propionate Hydroxy Derivative => H+ + UDP + 3-(3-Hydroxy-Phenyl)Propionate Hydroxy Derivative Glucuronide  (cytosol)
   Evidence: PMID 11375750

5. Phenylacetate Coenzyme A Ligase, Mitochondrial (MAR11295)
   ATP + CoA + phenylacetate => AMP + PPi + phenylacetyl-CoA  (mitochondria) Closed in the default model.

6. Glycine-N-Acetyltransferase (MAR10459)
   glycine + phenylacetyl-CoA => CoA + H+ + phenylacetylglycine  (mitochondria)
   Genes: GLYAT
   Evidence: PMID 18854818, 21591676
   Rhea 27853, 27850; MetaNetX MNXR102612 Closed in the default model.